GCA_010120595.1 (dienerlab/2026_strain_course): putrescine degradation I
Organism: an organism or community that the file does not name
3 reactions and 1 gene.

- 2 H+ + NADH + beta-Alanine ⇌ H2O + NAD + 3-Aminopropanal in the cytosol. 3-aminopropanal:NAD+ oxidoreductase (EC 1.2.1.5), encoded by CP038020_1_1807.
- H2O + NAD + 4-Aminobutanal → 2 H+ + NADH + GABA in the cytosol. 4-aminobutanal:NAD+ 1-oxidoreductase (EC 1.2.1.3), encoded by CP038020_1_1807.
- 2 H2O + NAD + 1-Pyrroline → 2 H+ + NADH + GABA in the cytosol. 1-pyrroline dehydrogenase (EC 1.2.1.19), encoded by CP038020_1_1807.